Pseudomonas_aeruginosa_T63266_SEED_model (liaochen1988/Source_code_for_Pseudomonas_Metabolomics_Paper): Riboflavin metabolism
Organism: Pseudomonas aeruginosa
9 reactions and 10 genes.
The model file names no subsystems; reactions are grouped by the subsystem or pathway that their identifiers have in BiGG, VMH, KEGG or MetaCyc, so a group may be only a fragment of its pathway.

- D-Ribulose5-phosphate => Formate + H+ + 3-4-dihydroxy-2-butanone4-phosphate in the cytosol_0. D ribulose 5 phosphate formate lyase L 3 4 dihydroxybutan 2 one 4 phosphate forming (EC 4.1.99.12), encoded by (fig|287.6635.peg.939 or fig|287.6635.peg.932) and fig|287.6635.peg.932.
- 4--1-D-Ribitylamino-5-aminouracil + 3-4-dihydroxy-2-butanone4-phosphate <=> 2 H2O + Phosphate + H+ + 6-7-Dimethyl-8--1-D-ribityllumazine in the cytosol_0. 5 amino 6 D ribitylaminouracil butanedionetransferase (EC 2.5.1.78), encoded by fig|287.6635.peg.933.
- H+ + 2 6-7-Dimethyl-8--1-D-ribityllumazine => Riboflavin + 4--1-D-Ribitylamino-5-aminouracil in the cytosol_0. 6 7 Dimethyl 8 1 D ribityllumazine 6 7 dimethyl 8 1 D ribityllumazine 2 3 butanediyltransferase (EC 2.5.1.9), encoded by fig|287.6635.peg.931.
- ATP + Riboflavin <=> ADP + FMN + H+ in the cytosol_0. ATP:riboflavin 5'-phosphotransferase (EC 2.7.1.26), encoded by fig|287.6635.peg.5048 and fig|287.6635.peg.5048.
- ATP + FMN => PPi + FAD in the cytosol_0. ATP:FMN adenylyltransferase (EC 2.7.7.2), encoded by fig|287.6635.peg.5048 and fig|287.6635.peg.5048.
- 3 H2O + GTP => PPi + Formate + 3 H+ + 2,5-Diamino-6-(5'-phosphoribosylamino)-4-pyrimidineone in the cytosol_0. GTP 7 8 8 9 dihydrolase diphosphate forming (EC 3.5.4.25), encoded by fig|287.6635.peg.932 or fig|287.6635.peg.939.
- H2O + H+ + 2,5-Diamino-6-(5'-phosphoribosylamino)-4-pyrimidineone => NH3 + 5-Amino-6--5-phosphoribosylaminouracil in the cytosol_0. 2 5 Diamino 6 hydroxy 4 5 phosphoribosylamino pyrimidine 2 aminohydrolase (EC 3.5.4.26), encoded by (fig|287.6635.peg.930 and fig|287.6635.peg.930) or (fig|287.6635.peg.142 or fig|287.6635.peg.3753 or fig|287.6635.peg.150 or fig|287.6635.peg.2676).
- NADP + 5-Amino-6--5-phosphoribitylaminouracil <=> NADPH + H+ + 5-Amino-6--5-phosphoribosylaminouracil in the cytosol_0. 5-amino-6-(5-phosphoribitylamino)uracil:NADP+ 1'-oxidoreductase (EC 1.1.1.193), encoded by fig|287.6635.peg.930 or fig|287.6635.peg.930.
- H2O + 5-Amino-6--5-phosphoribitylaminouracil => Phosphate + 4--1-D-Ribitylamino-5-aminouracil in the cytosol_0. pyrimidine phosphatase (EC 3.1.3.-, 3.1.3.104), encoded by unknown gene.

Genes: fig|287.6635.peg.939, fig|287.6635.peg.932, fig|287.6635.peg.5048, fig|287.6635.peg.933, fig|287.6635.peg.931, fig|287.6635.peg.930, fig|287.6635.peg.142, fig|287.6635.peg.3753, fig|287.6635.peg.150, fig|287.6635.peg.2676